Unassigned in Salmonella enterica subsp enterica serovar Enteritidis str CDC 2010K 1010
Subsystem of AGORA2 Salmonella enterica subsp enterica serovar Enteritidis str CDC 2010K 1010, a genome-scale metabolic model of Salmonella enterica subsp enterica serovar Enteritidis str CDC 2010K 1010, version 2.01. It holds 6 reactions and 12 genes.

1. Oxaloacetate Decarboxylase (OAADC), EC 1.1.1.38, 1.1.1.40, 4.1.1.-, 4.1.1.3
   H+ + Oxaloacetate => CO2 + Pyruvate  (cytosol)
   Genes: (SEEE1010_RS32785 or SEEE1010_RS33980 or SEEE1010_RS23980) or (SEEE1010_RS42175 or SEEE1010_RS33985) or (SEEE1010_RS33990 or SEEE1010_RS42170)

2. Propanoate:CoA ligase (AMP-forming) irreversible (r0318i)
   ATP + H+ + Propionate => Propinol adenylate + Diphosphate  (cytosol)
   Genes: SEEE1010_RS38730

3. Propinol Adenylate:Coa Ligase (AMP-Forming) Ec:6.2.1.17 Ec:6.2.1.1 (r0220)
   Propinol adenylate + CoA <=> AMP + H+ + Propanoyl-CoA  (cytosol)
   Genes: SEEE1010_RS38730

4. ATP:(R)-Glycerate 3-Phosphotransferase Ec:2.7.1.31 (r0339)
   ATP + D-glycerate => 3-Phospho-D-glycerate + ADP + H+  (cytosol)
   Genes: SEEE1010_RS35920 or SEEE1010_RS28495 or SEEE1010_RS40615

5. Isocitrate:NADP+ Oxidoreductase (Decarboxylating) Ec:1.1.1.42 (r0422)
   Isocitrate + NADP+ <=> oxalatosuccinate(3-) + H+ + NADPH  (cytosol)
   Genes: SEEE1010_RS30880

6. Oxalosuccinate:NADP+ Oxidoreductase (Decarboxylating) Ec:1.1.1.42 (r0082)
   oxalatosuccinate(3-) + H+ => 2-Oxoglutarate + CO2  (cytosol)
   Genes: SEEE1010_RS30880